Alanine and Aspartate Metabolism in an organism or community that the file does not name
Subsystem of W296_S350.asm1 (Gibbons-Lab/2023_cdiff_venturelli), a genome-scale metabolic model of an organism or community that the file does not name. It holds 6 reactions and 16 genes.
The model file names no subsystems; reactions are grouped by the subsystem or pathway that their identifiers have in BiGG, VMH, KEGG or MetaCyc, so a group may be only a fragment of its pathway.

reaction | equation | compartment | EC | gene rule | PMID
Alanine racemase | L-Alanine ⇌ D-Alanine | cytosol | 5.1.1.1 | W296_S350_k141_137_70 or W296_S350_k141_1_322 or W296_S350_k141_3_34 or W296_S350_k141_42_48 or W296_S350_k141_46_70 or W296_S350_k141_52_52 | -
L-alanine transaminase | 2-Oxoglutarate + L-Alanine ⇌ L-Glutamate + Pyruvate | cytosol | 2.6.1.2 | W296_S350_k141_67_28 | -
Aspartate transaminase | 2-Oxoglutarate + L-Aspartate ⇌ L-Glutamate + Oxaloacetate | cytosol | 2.6.1.1 | W296_S350_k141_101_1 or W296_S350_k141_1_314 or W296_S350_k141_43_175 or W296_S350_k141_43_38 or W296_S350_k141_67_28 or W296_S350_k141_8_28 | -
L-asparaginase | L-Asparagine + H2O → L-Aspartate + Ammonium | cytosol | 3.5.1.1, 3.5.1.38, 3.5.5.4 | W296_S350_k141_137_44 or W296_S350_k141_3_128 or W296_S350_k141_3_30 | -
Asparagine synthase (glutamine-hydrolysing) | L-Aspartate + ATP + L-Glutamine + H2O → AMP + L-Asparagine + L-Glutamate + H+ + Diphosphate | cytosol | 6.3.5.4 | W296_S350_k141_137_44 or W296_S350_k141_3_128 or W296_S350_k141_3_30 | -
Asparagine synthetase | L-Aspartate + ATP + Ammonium → AMP + L-Asparagine + H+ + Diphosphate | cytosol | 6.3.1.1, 6.3.5.4 | W296_S350_k141_46_146 | -